A KEGG organism pathway
Organism: Aeromonas veronii TH0426 (Prokaryotes > Bacteria > other Gammaproteobacteria > Aeromonas)
Genes are placed on KEGG's reference pathway by orthology. The organism may not use every step.

Interactions and regulation (reference wiring, genes placed by orthology):
Key: -> activation, -| inhibition, => induced expression, =| repressed expression, --- binding, -+- dissociation, ..> indirect effect, -/- lost interaction, ... state change.
AMS64_07390 [cheA]/AMS64_18715 [cheA] -> AMS64_07380 [cheY]/AMS64_18705 [cheY]; AMS64_07395 [cheB]/AMS64_18745 [cheB]; AMS64_03840 [cheV] group (AMS64_03840 [cheV], AMS64_05715 [cheV], AMS64_15815 [cheV], AMS64_05980 [cheV]) (phosphorylation)
AMS64_07395 [cheB]/AMS64_18745 [cheB] -> AMS64_06100 [mcp] group (AMS64_06100 [mcp], AMS64_06555 [mcp], AMS64_07230 [mcp], AMS64_08395 [mcp], AMS64_09175 [mcp], AMS64_11010 [mcp], AMS64_01620 [mcp], AMS64_01770 [mcp], AMS64_03370 [mcp], AMS64_04665 [mcp], AMS64_05340 [mcp], AMS64_06510 [mcp], AMS64_07085 [mcp], AMS64_16230 [mcp], AMS64_16335 [mcp], AMS64_20910 [mcp], AMS64_12430 [mcp], AMS64_12870 [mcp], AMS64_13275 [mcp], AMS64_13305 [mcp], AMS64_22200 [mcp], AMS64_13380 [mcp], AMS64_13385 [mcp], AMS64_18180 [mcp], AMS64_22460 [mcp], AMS64_18700 [mcp], AMS64_18720 [mcp], AMS64_18730 [mcp], AMS64_19195 [mcp], AMS64_19485 [mcp], AMS64_15195 [mcp], AMS64_15225 [mcp], AMS64_20625 [mcp]); AMS64_04710 [aer] group (AMS64_04710 [aer], AMS64_04330 [aer], AMS64_14870 [aer], AMS64_06990 [aer]) (demethylation, inhibition)
AMS64_04710 [aer] group -> the complex of AMS64_07415 [cheW]/AMS64_07420 [cheW]/AMS64_18725 [cheW] + AMS64_07390 [cheA]/AMS64_18715 [cheA]
AMS64_06100 [mcp] group -> the complex of AMS64_07415 [cheW]/AMS64_07420 [cheW]/AMS64_18725 [cheW] + AMS64_07390 [cheA]/AMS64_18715 [cheA]
AMS64_07380 [cheY]/AMS64_18705 [cheY] ..> the complex of AMS64_03005 [fliN]/AMS64_07330 [fliN] + AMS64_07325 [fliM] + fliG/AMS64_07295 [fliG]
the complex of AMS64_03005 [fliN]/AMS64_07330 [fliN] + AMS64_07325 [fliM] + fliG/AMS64_07295 [fliG] ..> the complex of motC group (motC, AMS64_14460 [motA], AMS64_18845 [motA], AMS64_03185 [motA]) + motB group (motB, AMS64_07405 [motB], AMS64_14465 [motB], AMS64_03190 [motB])
AMS64_18740 [cheD] -> AMS64_06100 [mcp] group; AMS64_04710 [aer] group
AMS64_18735 [cheR]/AMS64_15810 [cheR] -> AMS64_06100 [mcp] group; AMS64_04710 [aer] group (methylation, inhibition)
AMS64_07385 [cheZ] -| AMS64_07380 [cheY]/AMS64_18705 [cheY] (dephosphorylation)
AMS64_04315 [cheX] -| AMS64_07380 [cheY]/AMS64_18705 [cheY] (dephosphorylation)
AMS64_03005 [fliN]/AMS64_07330 [fliN] -| AMS64_07380 [cheY]/AMS64_18705 [cheY] (dephosphorylation)
Maltose -> malE
D-Ribose -> AMS64_09385 [rbsB]
D-Galactose -> AMS64_01605 [mglB]

Genes:
AMS64_06100: chemotaxis protein [K03406]
AMS64_06555: chemotaxis protein [K03406]
AMS64_07230: chemotaxis protein [K03406]
AMS64_08395: chemotaxis protein [K03406]
AMS64_09175: chemotaxis protein [K03406]
AMS64_11010: chemotaxis protein [K03406]
AMS64_01620: chemotaxis protein [K03406]
AMS64_01770: chemotaxis protein [K03406]
AMS64_03370: chemotaxis protein [K03406]
AMS64_04665: chemotaxis protein [K03406]
AMS64_05340: chemotaxis protein [K03406]
AMS64_06510: chemotaxis protein [K03406]
AMS64_07085: chemotaxis protein [K03406]
AMS64_16230: chemotaxis protein [K03406]
AMS64_16335: chemotaxis protein [K03406]
AMS64_20910: chemotaxis protein [K03406]
AMS64_12430: histidine kinase [K03406]
AMS64_12870: chemotaxis protein [K03406]
AMS64_13275: hypothetical protein [K03406]
AMS64_13305: chemotaxis protein [K03406]
AMS64_22200: chemotaxis protein [K03406]
AMS64_13380: chemotaxis protein [K03406]
AMS64_13385: chemotaxis protein [K03406]
AMS64_18180: chemotaxis protein [K03406]
AMS64_22460: chemotaxis protein [K03406]
AMS64_18700: chemotaxis protein [K03406]
AMS64_18720: chemotaxis protein [K03406]
AMS64_18730: chemotaxis protein [K03406]
AMS64_19195: chemotaxis protein [K03406]
AMS64_19485: chemotaxis protein [K03406]
AMS64_15195: chemotaxis protein [K03406]
AMS64_15225: chemotaxis protein [K03406]
AMS64_20625: chemotaxis protein [K03406]
AMS64_04710: chemotaxis protein [K03776]
AMS64_04330: chemotaxis protein [K03776]
AMS64_14870: aerotaxis receptor Aer [K03776]
AMS64_06990: aerotaxis receptor Aer [K03776]
malE (AMS64_14800): sugar ABC transporter substrate-binding protein [K10108]
AMS64_09385: D-ribose transporter subunit RbsB [K10439]
AMS64_01605: sugar ABC transporter substrate-binding protein [K10540]
AMS64_07390: chemotaxis protein CheA [K03407; EC 2.7.13.3]
AMS64_18715: chemotaxis protein CheA [K03407; EC 2.7.13.3]
AMS64_07415: chemotaxis protein CheW [K03408]
AMS64_07420: chemotaxis protein CheW [K03408]
AMS64_18725: chemotaxis protein CheW [K03408]
AMS64_07380: histidine kinase [K03413]
AMS64_18705: chemotaxis protein CheY [K03413]
AMS64_07385: protein phosphatase [K03414]
AMS64_04315: chemotaxis protein CheX [K03409]
AMS64_07395: chemotaxis protein CheY [K03412; EC 3.1.1.61, 3.5.1.44]
AMS64_18745: chemotaxis protein CheY [K03412; EC 3.1.1.61, 3.5.1.44]
AMS64_03840: chemotaxis protein CheV [K03415]
AMS64_05715: chemotaxis protein CheW [K03415]
AMS64_15815: chemotaxis protein CheW [K03415]
AMS64_05980: chemotaxis protein CheW [K03415]
AMS64_18740: chemotaxis protein CheD [K03411; EC 3.5.1.44]
AMS64_18735: SAM-dependent methyltransferase [K00575; EC 2.1.1.80]
AMS64_15810: chemotaxis protein CheR [K00575; EC 2.1.1.80]
fliG (AMS64_03050): flagellar motor switch protein G [K02410]
AMS64_07295: flagellar motor switch protein FliG [K02410]
AMS64_07325: flagellar motor switch protein FliM [K02416]
AMS64_03005: flagellar motor switch protein FliN [K02417]
AMS64_07330: flagellar motor switch protein FliN [K02417]
motC (AMS64_07400): flagellar motor protein [K02556]
AMS64_14460: chemotaxis protein MotA [K02556]
AMS64_18845: flagellar motor protein PomA [K02556]
AMS64_03185: chemotaxis protein [K02556]
AMS64_07405: cell envelope biogenesis protein OmpA [K02557]
AMS64_14465: flagellar motor protein MotB [K02557]
motB (AMS64_18840): flagellar motor protein MotB [K02557]
AMS64_03190: LafU [K02557]

The pathway described above: Bacterial chemotaxis - Aeromonas veronii TH0426
KEGG pathway avo02030
Class: Cellular Processes > Cell motility
